Pathway: Bacterial chemotaxis - Klebsiella sp. M5al
KEGG pathway klm02030
Organism: Klebsiella sp. M5al (Prokaryotes > Bacteria > Enterobacteria > Klebsiella)
Derived from the reference map by orthology, which does not show that the pathway is active here.
Only part of this genome's gene assignments is listed here.
Class: Cellular Processes > Cell motility

Chemotaxis is the process by which cells sense chemical gradients in their environment and then move towards more favorable conditions. In chemotaxis, events at the receptors control autophosphorylation of the CheA histidine kinase, and the phosphohistidine is the substrate for the response regulator CheY, which catalyzes the transfer of the phosphoryl group to a conserved aspartate. The resulting CheY-P can interact with the switch mechanism in the motor. This interaction causes a change in behavior, such as in direction or speed of rotation of flagella.

## Interactions and regulation (reference wiring, genes placed by orthology)
* Key: -> activation, -| inhibition, => induced expression, =| repressed expression, --- binding, -+- dissociation, ..> indirect effect, -/- lost interaction, ... state change.
* D-Ribose -> BWI76_14855 [rbsB]

## Genes
* BWI76_14855: LacI family transcriptional regulator [K10439]
